panAcidaminococcus (opencobra/cobratoolbox): Lysine metabolism
Organism: an organism or community that the file does not name
10 reactions and 11 genes.

1. Lysine biosynthesis AAA pathway 2/AcetylCoA to Lysine (ACCOALYS2)
   N2-Acetyl-L-aminoadipyl-delta-phosphate + NADPH => N2-Acetyl-L-aminoadipate semialdehyde + NADP+ + phosphate  (cytosol)
   Genes: g.2555.peg.653

2. 6-Amino-2-oxohexanoate cyclation (AOXHEXCYCL)
   6-amino-2-oxohexanoic acid <=> 1-piperideine-2-carboxylate + H2O  (cytosol)

3. N-acetyl-L,L-diaminopimelate deacetylase (DAPDA), EC 3.5.1.47
   H2O + N6-Acetyl-LL-2,6-diaminoheptanedioate <=> LL-2,6-Diaminoheptanedioate + Acetate  (cytosol)
   Genes: g.2555.peg.1456 or g.2555.peg.30

4. L,L-diaminopimelate aminotransferase (26DAPLLAT)
   LL-2,6-Diaminoheptanedioate + 2-Oxoglutarate <=> L-glutamate + H2O + H+ + 2,3,4,5-Tetrahydrodipicolinate  (cytosol)
   Genes: g.2555.peg.1225

5. diaminopimelate epimerase (DAPE), EC 5.1.1.7
   LL-2,6-Diaminoheptanedioate <=> meso-2,6-Diaminoheptanedioate  (cytosol)
   Genes: g.2555.peg.1074

6. diaminopimelate decarboxylase (DAPDC), EC 4.1.1.20
   meso-2,6-Diaminoheptanedioate + H+ => CO2 + L-lysine  (cytosol)
   Genes: g.2555.peg.217

7. lysine decarboxylase (LYSDC), EC 4.1.1.18
   H+ + L-lysine => 1,5-Diaminopentane + CO2  (cytosol)
   Genes: g.2555.peg.1244 or g.2555.peg.952

8. dihydrodipicolinate synthase (DHDPS)
   L-Aspartate 4-semialdehyde + Pyruvate => 2,3-Dihydrodipicolinate + 2 H2O + H+  (cytosol)
   Genes: 568816.8.peg.1110 or 568816.8.peg.2254

9. dihydrodipicolinate reductase (NADPH) (DHDPRy), EC 1.3.1.26
   2,3-Dihydrodipicolinate + H+ + NADPH => NADP+ + 2,3,4,5-Tetrahydrodipicolinate  (cytosol)
   Genes: 568816.8.peg.1107

10. L-2-Amino-6-oxopimelate conversion to 2,3,4,5-Tetrahydrodipicolinate (spontaneous) (L2A6ODs)
   L-2-Amino-6-oxopimelate => H2O + H+ + 2,3,4,5-Tetrahydrodipicolinate  (cytosol)
   Genes: unknown gene